A KEGG organism pathway
Organism: Bartonella sp. CDC_skunk
Projected from a reference pathway through KEGG orthologs, so not all of it need apply to this organism.
Only part of this genome's gene assignments is listed here.

Reactions:
  L-Glutamine => Carbamoyl phosphate. 2 ATP + L-Glutamine + HCO3- + H2O <=> 2 ADP + Orthophosphate + L-Glutamate + Carbamoyl phosphate (R00575, EC 6.3.5.5). Catalysed by carbamoyl-phosphate synthase large subunit: Bcsk_010920.
  L-Glutamine => Ammonia. L-Glutamine + H2O <=> L-Glutamate + Ammonia (R00256, EC 3.5.1.2, 6.3.5.5). Catalysed by carbamoyl-phosphate synthase large subunit: Bcsk_010920; phosphoribosylformylglycinamidine synthase subunit PurQ / glutaminase: Bcsk_007750.

Name of this pathway: Arginine biosynthesis - Bartonella sp. CDC_skunk
KEGG pathway bars00220
Class: Metabolism > Amino acid metabolism
